KBase model GCF_000014345.1: Oxidative Phosphorylation
Organism: Rickettsia canadensis str. McKiel
4 reactions and 10 genes.
The model file names no subsystems; reactions are grouped by the subsystem or pathway that their identifiers have in BiGG, VMH, KEGG or MetaCyc, so a group may be only a fragment of its pathway.

- 2 H+ [cytosol] + H2 [cytosol] + Ubiquinone-8 [cytosol] -> 2 H+ [extracellular space] + Ubiquinol-8 [cytosol]. hydrogenase (ubiquinone-8: 2 protons) (EC 1.18.99.1), encoded by A1E_RS01140.
- FADH2 + Ubiquinone-8 -> FAD + H+ + Ubiquinol-8 in the cytosol. succinate dehyrdogenase, encoded by (A1E_RS00610 and A1E_RS00200) or A1E_RS00595 or A1E_RS00605.
- NADH [cytosol] + NADP [cytosol] + 2 H+ [extracellular space] <-> NAD [cytosol] + NADPH [cytosol] + 2 H+ [cytosol]. NAD(P) transhydrogenase (EC 1.6.1.1), encoded by A1E_RS05125 and A1E_RS04925.
- 0.5 O2 [cytosol] + 2 H+ [cytosol] + Menaquinol 8 [cytosol] -> H2O [cytosol] + 2 H+ [extracellular space] + Menaquinone 8 [cytosol]. cytochrome oxidase bd (menaquinol-8: 2 protons), encoded by A1E_RS01455 or A1E_RS01140 or A1E_RS01450 or A1E_RS01145 or A1E_RS00595.

Genes: A1E_RS01140, A1E_RS00610, A1E_RS00200, A1E_RS00595, A1E_RS00605, A1E_RS05125, A1E_RS04925, A1E_RS01455, A1E_RS01450, A1E_RS01145